One subsystem of The Consensus Genome-Scale Metabolic Model of Yeast (hongzhonglu/digital_cell_course), a genome-scale metabolic model of Saccharomyces cerevisiae S288C: 16 reactions and 22 genes.

- citrate ⇌ cis-aconitate + H2O in the cytoplasm. citrate to cis-aconitate(3-), cytoplasmic (EC 4.2.1.3), encoded by ACO1. PMID 15975908.
- cis-aconitate + H2O ⇌ isocitrate in the cytoplasm. cis-aconitate(3-) to isocitrate (EC 4.2.1.3), encoded by ACO1. PMID 15975908.
- fumarate + H2O ⇌ (S)-malate in the cytoplasm. fumarase, cytoplasmic (EC 4.2.1.2), encoded by FUM1. PMID 11585823, 20231875.
- (S)-malate + NAD ⇌ H+ + NADH + oxaloacetate in the cytoplasm. malate dehydrogenase, cytoplasmic (EC 1.1.1.37), encoded by MDH2. PMID 11914276.
- (S)-malate + NAD ⇌ H+ + NADH + oxaloacetate in the mitochondrion. malate dehydrogenase (EC 1.1.1.37), encoded by MDH1. PMID 9175438.
- acetyl-CoA + H2O + oxaloacetate → citrate + coenzyme A + H+ in the mitochondrion. citrate synthase (EC 2.3.3.1), encoded by CIT1 or CIT3. PMID 9140965.
- citrate ⇌ cis-aconitate + H2O in the mitochondrion. citrate to cis-aconitate(3-) (EC 4.2.1.3), encoded by ACO1. PMID 21623372.
- cis-aconitate + H2O ⇌ isocitrate in the mitochondrion. cis-aconitate(3-) to isocitrate (EC 4.2.1.3), encoded by ACO1. PMID 21623372.
- isocitrate + NAD → 2-oxoglutarate + carbon dioxide + NADH in the mitochondrion. isocitrate dehydrogenase (NAD+) (EC 1.1.1.41), encoded by IDH1 and IDH2. PMID 1644826.
- 2-oxoglutarate + H+ + lipoamide → carbon dioxide + S(8)-succinyldihydrolipoamide in the mitochondrion. oxoglutarate dehydrogenase (lipoamide) (EC 1.2.4.2, 1.8.1.4, 2.3.1.61), encoded by (KGD2 and LPD1 and KGD1 and KGD4) or (KGD2 and LPD1 and KGD1). PMID 10224250.
- coenzyme A + S(8)-succinyldihydrolipoamide → dihydrolipoamide + succinyl-CoA in the mitochondrion. oxoglutarate dehydrogenase (dihydrolipoamide S-succinyltransferase) (EC 1.2.4.2, 1.8.1.4, 2.3.1.61), encoded by (KGD2 and LPD1 and KGD1 and KGD4) or (KGD2 and LPD1 and KGD1). PMID 2178788.
- isocitrate + NADP(+) → 2-oxoglutarate + carbon dioxide + NADPH in the mitochondrion. isocitrate dehydrogenase (EC 1.1.1.42), encoded by IDP1. PMID 1989987, 8099357.
- (S)-malate + NAD ⇌ H+ + NADH + oxaloacetate in the peroxisome. malate dehydrogenase, peroxisomal (EC 1.1.1.37), encoded by MDH3. PMID 9175438.
- acetyl-CoA + H2O + oxaloacetate → citrate + coenzyme A + H+ in the peroxisome. citrate synthase, peroxisomal (EC 2.3.3.16), encoded by CIT2. PMID 10587442.
- FADH2 + fumarate ⇌ FAD + H+ + succinate in the mitochondrion. fumarate reductase (EC 1.3.1.6), encoded by FRD1. PMID 22672422, 8946166, 9587404. model.S(606,350) curated (PR #222)
- succinate + ubiquinone-6 ⇌ fumarate + ubiquinol-6 in the mitochondrion. succinate dehydrogenase (ubiquinone-6) (EC 1.3.5.1), encoded by (SDH4 and SDH9 and SDH3 and SDH2) or (SDH4 and SDH3 and SDH1 and SDH2) or (SHH4 and SDH9 and SDH3 and SDH2). PMID 9929002.

Subsystem: Citrate cycle (TCA cycle)